Glyoxylate and dicarboxylate metabolism in Listeria monocytogenes serotype 7 str. SLCC2482
Subsystem of Path2Models BMID000000142236, a genome-scale metabolic model of Listeria monocytogenes serotype 7 str. SLCC2482. It holds 11 reactions and 11 genes.
The model assigns no subsystems; reactions are grouped by the KEGG pathway of their KEGG reaction, so a group may be only a fragment of its pathway. Arrows are two-way because the pipeline did not curate directions.

- H2O + cis-aconitate(3-) ⇌ isocitrate(3-) in the intracellular. isocitrate hydro-lyase (cis-aconitate-forming) (EC 4.2.1.3), encoded by LMOSLCC2482_1702. KEGG R01900.
- H2O + cis-aconitate(3-) ⇌ citrate in the intracellular. citrate hydro-lyase (cis-aconitate-forming) (EC 4.2.1.3, 4.2.1.4), encoded by LMOSLCC2482_1702. KEGG R01325.
- H2O + acetyl-CoA(4-) + oxaloacetate ⇌ H(+) + CoA + citrate in the intracellular. acetyl-CoA:oxaloacetate C-acetyltransferase (thioester-hydrolysing) (EC 2.3.3.1, 2.3.3.3, 4.1.3.7), encoded by LMOSLCC2482_1624. KEGG R00351.
- CoA + acetoacetyl-CoA(4-) ⇌ 2 acetyl-CoA(4-) in the intracellular. Acetyl-CoA:acetyl-CoA C-acetyltransferase (EC 2.3.1.16, 2.3.1.9), encoded by LMOSLCC2482_1469. KEGG R00238.
- H(+) + L-glutamine zwitterion + ADP + phosphate ⇌ NH4(+) + ATP + L-glutamate in the intracellular. L-Glutamate:ammonia ligase (ADP-forming) (EC 6.3.1.2), encoded by LMOSLCC2482_1351. KEGG R00253.
- glycine + (6S)-5,6,7,8-tetrahydrofolate + NAD(+) ⇌ NADH(2-) + CO(2) + NH4(+) + (6R)-5,10-methylenetetrahydrofolate in the intracellular. glycine synthase (EC 1.4.4.2, 1.8.1.4, 2.1.2.10), encoded by LMOSLCC2482_2427 or LMOSLCC2482_1400. KEGG R01221.
- formate + NAD(+) ⇌ NADH(2-) + CO(2) in the intracellular. Formate:NAD+ oxidoreductase (EC 1.2.1.2), encoded by LMOSLCC2482_2591. KEGG R00519.
- (6R)-5,10-methylenetetrahydrofolate + H2O + glycine ⇌ L-serine + (6S)-5,6,7,8-tetrahydrofolate in the intracellular. 5,10-Methylenetetrahydrofolate:glycine hydroxymethyltransferase (EC 2.1.2.1), encoded by LMOSLCC2482_2543 or LMOSLCC2482_1400. KEGG R00945.
- L-serine + glyoxylate ⇌ glycine + 3-hydroxypyruvate in the intracellular. L-Serine:glyoxylate aminotransferase (EC 2.6.1.45), encoded by LMOSLCC2482_2543. KEGG R00588.
- H(+) + 3-phospho-D-glycerate + ADP ⇌ D-glycerate + ATP in the intracellular. ATP:(R)-glycerate 3-phosphotransferase (EC 2.7.1.31), encoded by LMOSLCC2482_2758 or LMOSLCC2482_2850. KEGG R01514.
- 2 H2O + dioxygen ⇌ 2 hydrogen peroxide in the intracellular. hydrogen-peroxide:hydrogen-peroxide oxidoreductase (EC 1.11.1.21, 1.11.1.6), encoded by LMOSLCC2482_2807. KEGG R00009.

Genes: LMOSLCC2482_1702, LMOSLCC2482_1624, LMOSLCC2482_1469, LMOSLCC2482_1351, LMOSLCC2482_2758, LMOSLCC2482_2850, LMOSLCC2482_2543, LMOSLCC2482_1400, LMOSLCC2482_2591, LMOSLCC2482_2427, LMOSLCC2482_2807